Pyruvate metabolism in an organism or community that the file does not name
Subsystem of bin50.mdl (vicru93/Community-scale-metabolic-modelling-in-AD), a genome-scale metabolic model of an organism or community that the file does not name. It holds 4 reactions and 6 genes.
The model file names no subsystems; reactions are grouped by the subsystem or pathway that their identifiers have in BiGG, VMH, KEGG or MetaCyc, so a group may be only a fragment of its pathway.

1. ATP:pyruvate,water phosphotransferase, EC 2.7.9.2
   H2O + ATP + Pyruvate => Phosphate + AMP + Phosphoenolpyruvate + 3 H+  (cytosol)
   Genes: bin50_SPAdes_re-assembly_contigs.fa_assembly.RAST.CDS.1367 and bin50_SPAdes_re-assembly_contigs.fa_assembly.RAST.CDS.1367_mRNA

2. Acetyl phosphate phosphohydrolase, EC 3.6.1.7
   H2O + Acetylphosphate => Phosphate + Acetate + H+  (cytosol)
   Genes: bin50_SPAdes_re-assembly_contigs.fa_assembly.RAST.CDS.1284

3. Dihydrolipoamide:NAD+ oxidoreductase, EC 1.8.1.4
   NAD + Dihydrolipoamide <=> NADH + H+ + Lipoamide  (cytosol)
   Genes: (bin50_SPAdes_re-assembly_contigs.fa_assembly.RAST.CDS.1145 and bin50_SPAdes_re-assembly_contigs.fa_assembly.RAST.CDS.1145_mRNA) or bin50_SPAdes_re-assembly_contigs.fa_assembly.RAST.CDS.1115

4. lactate racemase, EC 5.1.2.1
   D-Lactate => L-Lactate  (cytosol)